Nucleotide interconversion in Clostridium bifermentans ATCC 19299
Subsystem of AGORA 1.03 Clostridium bifermentans ATCC 19299, a genome-scale metabolic model of Clostridium bifermentans ATCC 19299. It holds 59 reactions and 34 genes.

reaction | equation | compartment | EC | gene rule | PMID
23PDE2: 2,3-Cyclic UMP 3-nucleotidohydrolase | 2,3-cyclic UMP(1-) + H2O => 3-UMP(2-) + H+ | cytosol | - | g.208271.CDS.2832 or g.208271.CDS.1401 or g.208271.CDS.2411 | -
23PDE4: 2,3-Cyclic CMP 3-nucleotidohydrolase | 2,3-Cyclic CMP + H2O => 3-cmp + H+ | cytosol | - | g.208271.CDS.2832 or g.208271.CDS.1401 or g.208271.CDS.2411 | -
23PDE7: 2,3-Cyclic AMP 3-nucleotidohydrolase | 2,3-Cyclic AMP + H2O => 3-AMP(2-) + H+ | cytosol | - | g.208271.CDS.1401 or g.208271.CDS.2411 or g.208271.CDS.2832 | -
23PDE9: 2,3-Cyclic GMP 3-nucleotidohydrolase | 2,3-Cyclic GMP + H2O => 3-GMP + H+ | cytosol | - | g.208271.CDS.2832 or g.208271.CDS.2411 or g.208271.CDS.1401 | -
ADAD: deoxycytidine kinase | ATP + Deoxycytidine <=> ADP + dCMP + H+ | cytosol | - | - | -
CYTK2: Cytidylate Kinase (dCMP) | ATP + dCMP <=> ADP + dCDP | cytosol | 2.7.4.13, 2.7.4.14, 2.7.4.25 | g.208271.CDS.3337 | -
NDPK7: Nucleoside-Diphosphate Kinase (ATP:dCDP) | ATP + dCDP <=> ADP + dCTP | cytosol | 2.7.4.6 | - | -
ADK1: Adenylate Kinase | AMP + ATP <=> 2 ADP | cytosol | 2.7.4.3 | g.208271.CDS.761 | -
ADK2: adenylate kinase (Inorganic triphosphate) | AMP + triphosphate(5-) <=> ADP + Diphosphate | cytosol | 2.7.4.3 | g.208271.CDS.761 | -
ADPRDP: ADPribose Diphosphatase | ADPribose + H2O => AMP + 2 H+ + alpha-D-Ribose 5-phosphate | cytosol | 3.6.1.13 | g.208271.CDS.1287 or g.208271.CDS.1108 | -
ADSS: Adenylosuccinate Synthase | L-aspartate(1-) + GTP + IMP => N6-(1,2-Dicarboxyethyl)-AMP + GDP + 2 H+ + phosphate | cytosol | 6.3.4.4 | g.208271.CDS.589 | -
BPNT: 3, 5-Bisphosphate Nucleotidase | H2O + adenosine 3,5-bismonophosphate(4-) => AMP + phosphate | cytosol | 3.1.3.7, 3.1.3.97 | unknown gene | -
CYTDK1: ATPcytidine 5-Phosphotransferase | ATP + Cytidine => ADP + CMP + H+ | cytosol | 2.7.1.213, 2.7.1.48 | g.208271.CDS.1361 or g.208271.CDS.393 | -
CYTDK2: cytidine kinase (GTP) | Cytidine + GTP => CMP + GDP + H+ | cytosol | 2.7.1.213, 2.7.1.48 | g.208271.CDS.1361 or g.208271.CDS.393 | -
CYTK1: Cytidylate Kinase (CMP) | ATP + CMP <=> ADP + CDP | cytosol | 2.7.4.14, 2.7.4.25 | g.208271.CDS.3337 | -
NDPK3: Nucleoside-Diphosphate Kinase (ATP:CDP) | ATP + CDP <=> ADP + CTP | cytosol | 2.7.4.6 | - | -
RNTR3: ribonucleoside-triphosphate reductase (CTP) | CTP + Reduced thioredoxin => dCTP + H2O + Oxidized thioredoxin | cytosol | 1.17.4.2 | g.208271.CDS.2281 or g.208271.CDS.825 | -
RNDR3: Ribonucleoside-Diphosphate Reductase (CDP) | CDP + Reduced thioredoxin => dCDP + H2O + Oxidized thioredoxin | cytosol | 1.17.4.1 | g.208271.CDS.2748 and g.208271.CDS.2194 and unknown gene | -
DURIK1: Deoxyuridine Kinase (ATP:Deoxyuridine) | ATP + Deoxyuridine => ADP + dUMP + H+ | cytosol | 2.7.1.145, 2.7.1.21 | g.208271.CDS.2557 | -
URIDK3: ATP:dUMP Phosphotransferase | ATP + dUMP <=> ADP + dUDP | cytosol | - | g.208271.CDS.1190 or g.208271.CDS.2751 | -
NDPK6: Nucleoside-Diphosphate Kinase (ATP:dUDP) | ATP + dUDP <=> ADP + dUTP | cytosol | 2.7.4.6 | - | -
DURIPP: Deoxyuridine Phosphorylase | Deoxyuridine + phosphate <=> 2-Deoxy-D-ribose 1-phosphate + uracil | cytosol | 2.4.2.1, 2.4.2.2, 2.4.2.3 | (g.208271.CDS.367 or g.208271.CDS.1418 or g.208271.CDS.2259) or (g.208271.CDS.1240 or g.208271.CDS.2354) | -
IMPD: IMP Dehydrogenase | H2O + IMP + NAD+ => H+ + NADH + Xanthosine 5-phosphate | cytosol | 1.1.1.205 | g.208271.CDS.2799 or g.208271.CDS.1034 or g.208271.CDS.19 | -
GMPS2: GMP Synthase | ATP + L-glutamine + H2O + Xanthosine 5-phosphate => AMP + L-glutamate(1-) + GMP + 2 H+ + Diphosphate | cytosol | 6.3.5.2 | g.208271.CDS.91 | -
GK1: Guanylate Kinase (GMP:ATP) | ATP + GMP <=> ADP + GDP | cytosol | 2.7.4.8 | g.208271.CDS.2751 or g.208271.CDS.2751 | -
GK2: guanylate kinase (GMPdATP) | dATP + GMP <=> dADP + GDP | cytosol | 2.7.4.8 | g.208271.CDS.2751 | -
NDPK8: Nucleoside-Diphosphate Kinase (ATP:dADP) | ATP + dADP <=> ADP + dATP | cytosol | 2.7.4.6 | - | -
r0345: ATP:AMP Phosphotransferase Ec:2.7.4.11 | ATP + dAMP(2-) <=> ADP + dADP | cytosol | - | g.208271.CDS.761 | -
NTD9: 5-Nucleotidase (GMP) | GMP + H2O => Guanosine + phosphate | cytosol | 3.1.3.5 | - | -
NTD10: 5-Nucleotidase (XMP) | H2O + Xanthosine 5-phosphate => phosphate + xanthosine | cytosol | 3.1.3.5 | - | -
PUNP7: Purine-Nucleoside Phosphorylase (Xanthosine) | phosphate + xanthosine <=> alpha-D-Ribose 1-phosphate + Xanthine | cytosol | 2.4.2.-, 2.4.2.1 | g.208271.CDS.1418 or g.208271.CDS.367 or g.208271.CDS.2259 | -
PUNP1: Purine-Nucleoside Phosphorylase (Adenosine) | Adenosine + phosphate <=> Adenine + alpha-D-Ribose 1-phosphate | cytosol | 2.4.2.1 | g.208271.CDS.367 or g.208271.CDS.1418 or g.208271.CDS.2259 | -
ADD: adenine deaminase | Adenine + H2O + H+ => Hypoxanthine + Ammonium | cytosol | 3.5.4.2 | g.208271.CDS.3132 or g.208271.CDS.3334 | -
HXAND: hypoxanthine dehydrogenase | H2O + Hypoxanthine + NAD+ => H+ + NADH + Xanthine | cytosol | 1.17.1.4 | g.208271.CDS.2217 | -
NDPK1: Nucleoside-Diphosphate Kinase (ATP:GDP) | ATP + GDP <=> ADP + GTP | cytosol | 2.7.4.6 | - | -
NDPK2: Nucleoside-Diphosphate Kinase (ATP:UDP) | ATP + UDP <=> ADP + UTP | cytosol | 2.7.4.6 | - | -
CTPS1: CTP Synthase (NH3) | ATP + Ammonium + UTP => ADP + CTP + 2 H+ + phosphate | cytosol | 6.3.4.2 | - | -
CYTDK4: UTPcytidine 5-phosphotransferase | Cytidine + UTP => CMP + H+ + UDP | cytosol | - | g.208271.CDS.1361 or g.208271.CDS.393 | -
RNTR4: ribonucleoside-triphosphate reductase (UTP) | Reduced thioredoxin + UTP => dUTP + H2O + Oxidized thioredoxin | cytosol | 1.17.4.2 | g.208271.CDS.825 or g.208271.CDS.2281 | -
NTD7: 5-Nucleotidase (AMP) | AMP + H2O => Adenosine + phosphate | cytosol | 3.1.3.5 | - | -
ADNK1: Adenosine Kinase | Adenosine + ATP => ADP + AMP + H+ | cytosol | 2.7.1.20, 2.7.1.74 | g.208271.CDS.93 | -
RNDR1: Ribonucleoside-Diphosphate Reductase (ADP) | ADP + Reduced thioredoxin => dADP + H2O + Oxidized thioredoxin | cytosol | 1.17.4.1 | unknown gene and g.208271.CDS.2194 and g.208271.CDS.2748 | -
RNDR2: Ribonucleoside-Diphosphate Reductase (GDP) | GDP + Reduced thioredoxin => dGDP + H2O + Oxidized thioredoxin | cytosol | 1.17.4.1 | unknown gene and g.208271.CDS.2194 and g.208271.CDS.2748 | -
DGK1: Deoxyguanylate Kinase (dGMP:ATP) | ATP + dGMP <=> ADP + dGDP | cytosol | 2.7.4.12, 2.7.4.13, 2.7.4.8 | g.208271.CDS.2751 or g.208271.CDS.2751 | -
NDPK5: Nucleoside-Diphosphate Kinase (ATP:dGDP) | ATP + dGDP <=> ADP + dGTP | cytosol | 2.7.4.6 | - | -
RNDR4: Ribonucleoside-Diphosphate Reductase (UDP) | Reduced thioredoxin + UDP => dUDP + H2O + Oxidized thioredoxin | cytosol | 1.17.4.1 | unknown gene and g.208271.CDS.2194 and g.208271.CDS.2748 | -
RNTR1: ribonucleoside-triphosphate reductase (ATP) | ATP + Reduced thioredoxin => dATP + H2O + Oxidized thioredoxin | cytosol | 1.17.4.2 | g.208271.CDS.2281 or g.208271.CDS.825 | -
RNTR2: ribonucleoside-triphosphate reductase (GTP) | GTP + Reduced thioredoxin => dGTP + H2O + Oxidized thioredoxin | cytosol | 1.17.4.2 | g.208271.CDS.2281 or g.208271.CDS.825 | -
TMDK1: Thymidine Kinase (ATP:Thymidine) | ATP + Thymidine => ADP + dTMP + H+ | cytosol | 2.7.1.145, 2.7.1.21 | g.208271.CDS.2557 | -
DTMPK: DTMP Kinase | ATP + dTMP => ADP + dTDP | cytosol | 2.7.4.12, 2.7.4.13, 2.7.4.9 | g.208271.CDS.2182 | -
NDPK4: Nucleoside-Diphosphate Kinase (ATP:dTDP) | ATP + dTDP <=> ADP + dTTP | cytosol | 2.7.4.6 | - | -
UMPK: UMP Kinase | ATP + UMP <=> ADP + UDP | cytosol | 2.7.4.14, 2.7.4.22, 2.7.4.4 | g.208271.CDS.1190 or g.208271.CDS.761 or g.208271.CDS.2751 | -
CYTDK3: ITPcytidine 5-phosphotransferase | Cytidine + ITP(3-) => CMP + H+ + IDP(3-) | cytosol | - | g.208271.CDS.3337 | -
NDPK9: Nucleoside-Diphosphate Kinase (ATP:IDP) | ATP + IDP(3-) <=> ADP + ITP(3-) | cytosol | 2.7.4.6 | - | -
DADA: Deoxyadenosine Deaminase | 2-deoxyadenosine + H2O + H+ => Deoxyinosine + Ammonium | cytosol | 3.5.4.4 | g.208271.CDS.2457 | -
DADNK: Deoxyadenosine Kinase | ATP + 2-deoxyadenosine => ADP + dAMP(2-) + H+ | cytosol | 2.7.1.145, 2.7.1.74, 2.7.1.76 | (g.208271.CDS.248 or g.208271.CDS.852) and (g.208271.CDS.248 or g.208271.CDS.852) | -
NTD6: 5-Nucleotidase (dAMP) | dAMP(2-) + H2O => 2-deoxyadenosine + phosphate | cytosol | 3.1.3.5, 3.1.3.89 | - | -
NTD8: 5-Nucleotidase (dGMP) | dGMP + H2O => Deoxyguanosine + phosphate | cytosol | 3.1.3.5, 3.1.3.89 | - | -
r0456: ATP:Deoxyguanosine 5-Phosphotransferase | ATP + Deoxyguanosine => ADP + dGMP + H+ | cytosol | - | ((g.208271.CDS.248 or g.208271.CDS.852) and (g.208271.CDS.852 or g.208271.CDS.248)) or (g.208271.CDS.852 or g.208271.CDS.248) | -

Genes: g.208271.CDS.2832, g.208271.CDS.1401, g.208271.CDS.2411, g.208271.CDS.3132, g.208271.CDS.3334, g.208271.CDS.761, g.208271.CDS.93, g.208271.CDS.1287, g.208271.CDS.1108, g.208271.CDS.589, g.208271.CDS.1361, g.208271.CDS.393, g.208271.CDS.3337, g.208271.CDS.2457, g.208271.CDS.248, g.208271.CDS.852, g.208271.CDS.2751, g.208271.CDS.2182, g.208271.CDS.2557, g.208271.CDS.367, g.208271.CDS.1418, g.208271.CDS.2259, g.208271.CDS.1240, g.208271.CDS.2354, g.208271.CDS.91, g.208271.CDS.2217, g.208271.CDS.2799, g.208271.CDS.1034, g.208271.CDS.19, g.208271.CDS.2194, g.208271.CDS.2748, g.208271.CDS.2281, g.208271.CDS.825, g.208271.CDS.1190